Alanine, aspartate and glutamate metabolism in Saccharomyces cerevisiae S288C
Subsystem of The Consensus Genome-Scale Metabolic Model of Yeast (hongzhonglu/digital_cell_course), a genome-scale metabolic model of Saccharomyces cerevisiae S288C. It holds 10 reactions and 12 genes.

reaction | equation | compartment | EC | gene rule | PMID
aspartate transaminase | L-glutamate + oxaloacetate => 2-oxoglutarate + L-aspartate | mitochondrion | 2.6.1.1 | AAT1 | 1482685
aspartate transaminase | 2-oxoglutarate + L-aspartate <=> L-glutamate + oxaloacetate | peroxisome | 2.6.1.1 | AAT2 | 9288922
4-aminobutyrate transaminase | 2-oxoglutarate + gamma-aminobutyrate => L-glutamate + succinic semialdehyde | cytoplasm | 2.6.1.19 | UGA1 | 10590462
aspartate transaminase | 2-oxoglutarate + L-aspartate <=> L-glutamate + oxaloacetate | cytoplasm | 2.6.1.1 | AAT2 | 1859361
glutamate dehydrogenase (NAD) | H2O + L-glutamate + NAD => 2-oxoglutarate + ammonium + H+ + NADH | cytoplasm | 1.4.1.2 | GDH2 | 14554197
glutamate dehydrogenase (NADP) | 2-oxoglutarate + ammonium + H+ + NADPH => H2O + L-glutamate + NADP(+) | cytoplasm | 1.4.1.4 | GDH3 or GDH1 | -
glutamine synthetase | ammonium + ATP + L-glutamate => ADP + H+ + L-glutamine + phosphate | cytoplasm | 6.3.1.2 | GLN1 | 9611819
asparagine synthase (glutamine-hydrolysing) | ATP + H2O + L-aspartate + L-glutamine => AMP + diphosphate + H+ + L-asparagine + L-glutamate | cytoplasm | 6.3.5.4 | ASN2 or ASN1 | 9881155
glutamine-fructose-6-phosphate transaminase | D-fructose 6-phosphate + L-glutamine => alpha-D-glucosamine 6-phosphate + L-glutamate | cytoplasm | 2.6.1.16 | YMR084W or GFA1 | 2656689
succinate-semialdehyde dehydrogenase (NADP) | H2O + NADP(+) + succinic semialdehyde => 2 H+ + NADPH + succinate | cytoplasm | 1.2.1.16 | UGA2 | 11031268

Genes: UGA1, ASN2, ASN1, AAT2, AAT1, GDH2, GDH3, GDH1, GLN1, YMR084W, GFA1, UGA2